Organism: Homo sapiens
Category: Metabolic

## Summary
A triglyceride (TG, triacylglycerol, TAG, or triacylglyceride) is an ester derived from glycerol and three fatty acids. Triglycerides are the main constituents of body fat in humans and other animals, as well as vegetable fat. They are also present in the blood to enable the bidirectional transference of adipose fat and blood glucose from the liver, and are a major component of human skin oils. (Wikipedia) De novo biosynthesis of triglycerides is also known as the phosphatidic acid pathway, and it is mainly associated with the liver and adipose tissue. All membrane-localized enzymes are coloured dark green in the image. First, dihydroxyacetone phosphate (or glycerone phosphate) from glycolysis is used by the cytosolic enzyme glycerol-3-phosphate dehydrogenase [NAD(+)] to synthesize sn-glycerol 3-phosphate. Second, the mitochondrial outer membrane enzyme glycerol-3-phosphate acyltransferase esterifies an acyl-group to the sn-1 position of sn-glycerol 3-phosphate to form 1-acyl-sn-glycerol 3-phosphate (lysophosphatidic acid or LPA). The next three steps are localized to the endoplasmic reticulum membrane. The enzyme 1-acyl-sn-glycerol-3-phosphate acyltransferase converts LPA into phosphatidic acid (1,2-diacyl-sn-glycerol 3-phosphate) by esterifying an acyl-group to the sn-2 position of the glycerol backbone. Next, magnesium-dependent phosphatidate phosphatase catalyzes the conversion of phosphatidic acid into diacylglycerol. Last, the enzyme diacylglycerol O-acyltransferase synthesizes triacylglycerol from diacylglycerol and a fatty acyl-CoA.

## Reactions
1. NADH + Dihydroxyacetone phosphate + Hydrogen Ion => NAD + Glycerol 3-phosphate; catalysed by Glycerol-3-phosphate dehydrogenase [NAD(+)], cytoplasmic (GPD1)
2. Isoheneicosanoyl-CoA + Glycerol 3-phosphate => Coenzyme A + LPA(i-21:0/0:0); catalysed by Glycerol-3-phosphate acyltransferase 1, mitochondrial (GPAM)
3. Anteisopentadecanoyl-CoA + LPA(i-21:0/0:0) => Coenzyme A + PA(i-21:0/a-15:0); catalysed by 1-acyl-sn-glycerol-3-phosphate acyltransferase alpha (AGPAT1)
4. Water + PA(i-21:0/a-15:0) => DG(i-21:0/a-15:0/0:0) + Phosphate; catalysed by Phosphatidate phosphatase LPIN1 (LPIN1)
5. DG(i-21:0/a-15:0/0:0) + Isohexadecanoyl-CoA => Coenzyme A + TG(i-21:0/a-15:0/i-16:0); catalysed by Diacylglycerol O-acyltransferase 1 (DGAT1)

## Linked pathways
Glycolysis via Dihydroxyacetone phosphate

## Proteins
Glycerol-3-phosphate acyltransferase 1, mitochondrial (GPAM, Q9HCL2); Glycerol-3-phosphate dehydrogenase [NAD(+)], cytoplasmic (GPD1, P21695); 1-acyl-sn-glycerol-3-phosphate acyltransferase alpha (AGPAT1, Q99943); Diacylglycerol O-acyltransferase 1 (DGAT1, O75907); Phosphatidate phosphatase LPIN1 (LPIN1, Q14693)

## Metabolites
Anteisopentadecanoyl-CoA; Coenzyme A; DG(i-21:0/a-15:0/0:0); Dihydroxyacetone phosphate; Glycerol 3-phosphate; Hydrogen Ion; Isoheneicosanoyl-CoA; Isohexadecanoyl-CoA; LPA(i-21:0/0:0); NAD; NADH; PA(i-21:0/a-15:0); Phosphate; TG(i-21:0/a-15:0/i-16:0); Water

## References
PMID 18238778, PMID 21873652, PMID 16214399, PMID 8944226, PMID 24549054, PMID 7772607, PMID 14702039, PMID 17974005

Pathway: De Novo Triacylglycerol Biosynthesis TG(i-21:0/a-15:0/i-16:0) (SMP0041136, PW042040)